Citrobacter_youngae_Metacyc (JunGeng/Microbiota-D3): L-carnitine degradation I
Organism: Citrobacter youngae
3 reactions and 4 genes.

1. gamma-butyrobetainyl-CoA:carnitine CoA transferase (RXN0-3601), EC 2.8.3.21
   L-carnitine + gamma-butyrobetainyl-CoA → gamma-butyrobetaine + L-carnitinyl-CoA  (system)
   Genes: WP_124021829.1

2. crotonobetainyl-CoA hydratase (CARNDETRU-RXN), EC 4.2.1.149
   L-carnitinyl-CoA ⇌ crotonobetainyl-CoA + H2O  (system)
   Genes: WP_042312416.1

3. crotonobetainyl-CoA reductase (CROBETREDUCT-RXN), EC 1.3.8.13
   crotonobetainyl-CoA + ETF-Reduced → ETF-Oxidized + gamma-butyrobetainyl-CoA + H+  (system)
   Genes: WP_003018898.1 or WP_115643477.1